blankName (saracardoso/Metabolic_Models): Steroid metabolism
Organism: Homo sapiens
73 reactions and 92 genes.

1. MAR01644, EC 4.2.1.107
   3alpha,7alpha,12alpha-trihydroxy-5beta-cholest-24-enoyl-CoA + H2O => (24R,25R)3alpha,7alpha,12alpha,24-tetrahydroxy-5beta-cholestanoyl-CoA  (mitochondria)
   Genes: ACAA1 and EHHADH and HSD17B4
   Evidence: PMID 10709654

2. MAR01651, EC 1.1.1.35, 1.1.1.211
   (24R,25R)3alpha,7alpha,12alpha,24-tetrahydroxy-5beta-cholestanoyl-CoA + NAD+ <=> 3alpha,7alpha,12alpha-trihydroxy-5beta-24-oxocholestanoyl-CoA + H+ + NADH  (mitochondria)
   Genes: HSD17B10 and HADHA and HADH
   Evidence: PMID 10709654

3. MAR01920, EC 3.1.6.2
   cholesterol-sulfate + H2O => cholesterol + H+ + sulfate  (cytosol)
   Genes: STS
   Evidence: PMID 1606923, 10049998 Closed in the default model.

4. MAR01924
   cholesterol + STAR => cholesterol-STAR  (cytosol)
   Genes: STARD7 or STARD8 or STARD13 or STAR or STARD9 or STARD4 or STARD5 or STARD6 or STARD10
   Evidence: PMID 15897605 Closed in the default model.

5. MAR01926
   cholesterol-STAR => cholesterol + STAR  (mitochondria)
   Evidence: PMID 16973755 Closed in the default model.

6. MAR01927, EC 1.14.13.-
   cholesterol + H+ + NADPH + O2 => 22beta-hydroxycholesterol + H2O + NADP+  (mitochondria)
   Genes: COQ6 or CYP2E1 or CYP4V2
   Evidence: PMID 9578606, 3024157 Closed in the default model.

7. MAR01928, EC 1.14.15.16
   22beta-hydroxycholesterol + H+ + NADPH + O2 => 20alpha,22beta dihydroxycholesterol + H2O + NADP+  (mitochondria)
   Genes: CYP11A1
   Evidence: PMID 3024157, 9578606 Closed in the default model.

8. MAR01929, EC 1.14.15.16
   20alpha,22beta dihydroxycholesterol + H+ + NADPH + O2 => 2 H2O + isocaproic-aldehyde + NADP+ + pregnenolone  (mitochondria)
   Genes: CYP11A1
   Evidence: PMID 9578606, 3024157 Closed in the default model.

9. MAR07935, EC 1.14.15.6
   cholesterol + H+ + NADPH + 2 O2 => 2 H2O + isocaproic-aldehyde + NADP+ + pregnenolone  (mitochondria)
   Genes: CYP11A1

10. Formation of 21-hydroxypregnenolone (MAR01940), EC 1.14.99.10
   H+ + NADPH + O2 + pregnenolone => 21-hydroxypregnenolone + H2O + NADP+  (cytosol)
   Genes: CYP21A2 Closed in the default model.

11. Formation of 11-deoxycorticosterone (MAR01941), EC 1.1.1.145, 5.3.3.1
   21-hydroxypregnenolone + NAD+ => 11-deoxycorticosterone + H+ + NADH  (cytosol)
   Genes: HSD3B1 or HSD3B2

12. MAR01948, EC 1.14.99.10
   17alpha-hydroxypregnenolone + H+ + NADPH + O2 => 17alpha,21-dihydroxypregnenolone + H2O + NADP+  (cytosol)
   Genes: CYP21A2 Closed in the default model.

13. MAR01949, EC 1.1.1.145, 5.3.3.1
   17alpha,21-dihydroxypregnenolone + NAD+ => 11-deoxycortisol + H+ + NADH  (cytosol)
   Genes: HSD3B1 or HSD3B2 Closed in the default model.

14. MAR01990, EC 1.14.99.10
   cortisol + H2O + NADP+ => 21-deoxycortisol + H+ + NADPH + O2  (cytosol)
   Genes: CYP21A2

15. MAR01991, EC 1.14.99.9
   21-deoxycortisol + H2O + NADP+ => 11beta-hydroxyprogesterone + H+ + NADPH + O2  (cytosol)
   Genes: CYP17A1

16. MAR01992, EC 1.14.99.10
   11beta-hydroxyprogesterone + H+ + NADPH + O2 => corticosterone + H2O + NADP+  (cytosol)
   Genes: CYP21A2

17. MAR02003, EC 1.1.1.213
   3alpha-hydroxy-5alpha-pregnan-20-one + NADP+ => 5alpha-pregnane-3,20-dione + H+ + NADPH  (cytosol)
   Genes: AKR1C2 or AKR1C1 or AKR1C3 or AKR1C4 Closed in the default model.

18. MAR02002, EC 1.3.1.30
   5alpha-pregnane-3,20-dione + NADP+ <=> H+ + NADPH + progesterone  (cytosol)
   Genes: SRD5A3 or SRD5A1 or SRD5A2

19. MAR01993, EC 1.14.15.4
   H+ + NADPH + O2 + progesterone => 11beta-hydroxyprogesterone + H2O + NADP+  (cytosol)
   Genes: CYP11B1 or CYP11B2 Closed in the default model.

20. MAR02007, EC 1.14.99.10
   H+ + NADPH + O2 + progesterone => 11-deoxycorticosterone + H2O + NADP+  (cytosol)
   Genes: CYP21A2
   Evidence: PMID 3487786, 3038528 Closed in the default model.

21. MAR07976
   H+ + NADPH + progesterone => 20alpha-hydroxy-4-pregnen-3-one + NADP+  (cytosol)
   Genes: AKR1C1

22. MAR10066
   20alpha-hydroxy-4-pregnen-3-one + NAD+ => H+ + NADH + progesterone  (cytosol)
   Genes: AKR1C1
   Evidence: PMID 11013348, 6935192, 10557352, 8172618 Closed in the default model.

23. MAR02004, EC 1.1.1.50
   5alpha-pregnane-3,20-dione + H+ + NADH <=> allopregnanolone + NAD+  (cytosol)
   Genes: AKR1C4
   Evidence: PMID 12416991

24. MAR02005, EC 1.14.99.10
   allopregnanolone + H+ + NADH + O2 => 21-hydroxyallopregnanolone + H2O + NAD+  (cytosol)
   Genes: CYP21A2
   Evidence: PMID 12376740

25. MAR02009, EC 1.14.15.4
   11-deoxycorticosterone + H+ + NADPH + O2 => corticosterone + H2O + NADP+  (mitochondria)
   Genes: CYP11B1 or CYP11B2
   Evidence: PMID 2592361, 1741400 Closed in the default model.

26. MAR02010, EC 1.14.15.5
   corticosterone + H+ + NADPH + O2 => 18-hydroxycorticosterone + H2O + NADP+  (mitochondria)
   Genes: CYP11B2
   Evidence: PMID 2592361, 2256920 Closed in the default model.

27. MAR02011, EC 1.14.15.5
   18-hydroxycorticosterone + H+ + NADPH + O2 => aldosterone + 2 H2O + NADP+  (mitochondria)
   Genes: CYP11B2
   Evidence: PMID 2592361, 2256920 Closed in the default model.

28. MAR04766, EC 2.4.1.17
   bilirubin + 2 UDP-glucuronate => bilirubin-bisglucuronoside + 2 UDP  (endoplasmic reticulum)
   Genes: UGT2B10 or UGT2A3 or UGT2B28 or UGT3A1 or UGT2B4 or UGT1A6 or UGT3A2 or UGT2B7 or UGT2A1 or UGT2B15 or UGT2B17 or UGT2B11 or UGT1A5 or UGT1A9 or UGT1A1 or UGT1A8 or UGT1A10 or UGT1A3 or UGT1A7 or UGT1A4
   Evidence: PMID 10575553, 12920162, 16399341 Closed in the default model.

29. MAR06795, EC 1.11.1.8
   2 3,5-diiodo-L-tyrosine + H2O2 => dehydroalanine + 2 H2O + thyroxine  (cytosol)
   Genes: TPO Closed in the default model.

30. MAR06796, EC 1.11.1.8
   3,5-diiodo-L-tyrosine + 3-iodo-L-tyrosine + H2O2 => dehydroalanine + 2 H2O + triiodothyronine  (cytosol)
   Genes: TPO Closed in the default model.

31. MAR07930, EC 5.3.3.1
   NAD+ + pregnenolone => H+ + NADH + progesterone  (cytosol)
   Genes: HSD3B1 or HSD3B2

32. MAR07934, EC 1.14.15.5
   11-deoxycorticosterone + H+ + NADPH + 2 O2 => aldosterone + 2 H2O + NADP+  (mitochondria)
   Genes: CYP11B2

33. MAR07936, EC 1.14.99.9
   17alpha-hydroxypregnenolone + H+ + NADPH + 0.5 O2 => acetaldehyde + dehydroepiandrosterone + H2O + NADP+  (endoplasmic reticulum)
   Genes: CYP17A1

34. MAR07954, EC 5.3.3.1
   dehydroepiandrosterone + NAD+ => 4-androstene-3,17-dione + H+ + NADH  (endoplasmic reticulum)
   Genes: HSD3B1 or HSD3B2 Closed in the default model.

35. MAR07940
   4-androstene-3,17-dione + NADPH + 2 O2 => estrone + formate + 2 H2O + NADP+  (endoplasmic reticulum)
   Genes: CYP3A43 or CYP2D6 or CYP3A5 or CYP2C18 or CYP2E1 or CYP2J2 or CYP19A1 or CYP1B1 or CYP2C9 or CYP2C8 or CYP1A1 or CYP1A2 or CYP4B1 or CYP2U1 or CYP3A4 or CYP3A7 or CYP2S1 or CYP4F11 or CYP4Z1 or CYP4F12 or CYP4X1 or CYP4F8 or CYP2B6 or CYP2F1 or CYP2A13 or CYP2A7 or CYP2A6 or CYP3A7-CYP3A51P

36. MAR07962, EC 2.4.1.17
   estrone + UDP-glucuronate => estrone-glucuronide + UDP  (endoplasmic reticulum)
   Genes: UGT1A1 or UGT1A8 or UGT1A10 Closed in the default model.

37. MAR07968, EC 1.1.1.62, 1.1.1.64
   estrone + H+ + NADH => estradiol-17beta + NAD+  (endoplasmic reticulum)
   Genes: HSD17B6 or HSD17B2 or HSD17B1 or HSD17B7 or HSD17B12 or HSD17B11 or HSD17B8 Closed in the default model.

38. MAR07648, EC 2.4.1.17
   estradiol-17beta + UDP-glucuronate => estradiol-17beta 3-glucuronide + UDP  (endoplasmic reticulum)
   Genes: UGT2B10 or UGT2A3 or UGT2B28 or UGT3A1 or UGT2B4 or UGT1A6 or UGT3A2 or UGT2B7 or UGT2A1 or UGT2B15 or UGT2B17 or UGT2B11 or UGT1A5 or UGT1A9 or UGT1A1 or UGT1A8 or UGT1A10 or UGT1A3 or UGT1A7 or UGT1A4

39. ESTRr (MAR11368)
   estradiol-17beta + H+ + NADPH + O2 => estriol + H2O + NADP+  (endoplasmic reticulum)

40. MAR07984, EC 2.4.1.17
   estriol + UDP-glucuronate => 16-glucuronide-estriol + UDP  (endoplasmic reticulum)
   Genes: UGT2B28 or UGT2B4 or UGT1A1 or UGT1A8 or UGT1A10 Closed in the default model.

41. MAR02041, EC 1.1.1.62, 1.1.1.64
   estrone [endoplasmic reticulum] + H+ [cytosol] + NADPH [endoplasmic reticulum] => estradiol-17beta [endoplasmic reticulum] + NADP+ [endoplasmic reticulum]
   Genes: HSD17B6 or HSD17B2 or HSD17B1 or HSD17B7 or HSD17B12 or HSD17B11 or HSD17B8
   Evidence: PMID 19027824 Closed in the default model.

42. Testicular 17-Beta-Hydroxysteroid Dehydrogenase (MAR01459), EC 1.1.1.62
   estrone + H+ + NADPH => estradiol-17beta + NADP+  (endoplasmic reticulum)
   Genes: HSD17B7
   Evidence: PMID 12732193

43. MAR07955, EC 1.1.1.239
   4-androstene-3,17-dione + H+ + NADH => NAD+ + testosterone  (endoplasmic reticulum)
   Genes: HSD17B6 or HSD17B2 or HSD17B8 Closed in the default model.

44. MAR07941
   NADPH + 2 O2 + testosterone => estradiol-17beta + formate + 2 H2O + NADP+  (endoplasmic reticulum)
   Genes: CYP3A43 or CYP2D6 or CYP3A5 or CYP2C18 or CYP2E1 or CYP2J2 or CYP19A1 or CYP1B1 or CYP2C9 or CYP2C8 or CYP1A1 or CYP1A2 or CYP4B1 or CYP2U1 or CYP3A4 or CYP3A7 or CYP2S1 or CYP4F11 or CYP4Z1 or CYP4F12 or CYP4X1 or CYP4F8 or CYP2B6 or CYP2F1 or CYP2A13 or CYP2A7 or CYP2A6 or CYP3A7-CYP3A51P Closed in the default model.

45. MAR07957, EC 1.14.14.1
   H+ + NADPH + O2 + testosterone => 19-hydroxytestosterone + H2O + NADP+  (endoplasmic reticulum)
   Genes: CYP3A43 or CYP2D6 or CYP3A5 or CYP2C18 or CYP2E1 or CYP2J2 or CYP19A1 or CYP1B1 or CYP2C9 or CYP2C8 or CYP1A1 or CYP1A2 or CYP4B1 or CYP2U1 or CYP3A4 or CYP3A7 or CYP2C19 or CYP2S1 or CYP4F11 or CYP4Z1 or CYP4F12 or CYP4X1 or CYP4F8 or CYP2B6 or CYP2F1 or CYP2A13 or CYP2A7 or CYP2A6 or CYP3A7-CYP3A51P Closed in the default model.

46. MAR07958, EC 1.14.14.1
   H+ + NADPH + O2 + testosterone => 6beta-hydroxytestosterone + H2O + NADP+  (endoplasmic reticulum)
   Genes: CYP3A7 or CYP3A7-CYP3A51P Closed in the default model.

47. MAR07959, EC 2.4.1.17
   testosterone + UDP-glucuronate => testosterone glucuronide + UDP  (endoplasmic reticulum)
   Genes: UGT2B28 or UGT2B7 or UGT2B17 or UGT1A1 or UGT1A8 or UGT1A10 Closed in the default model.

48. MAR07939, EC 5.3.3.1
   17alpha-hydroxypregnenolone + NAD+ => 17alpha-hydroxyprogesterone + H+ + NADH  (endoplasmic reticulum)
   Genes: HSD3B1 or HSD3B2 Closed in the default model.

49. MAR07928, EC 1.14.99.10
   17alpha-hydroxyprogesterone + H+ + NADPH + O2 => 11-deoxycortisol + H2O + NADP+  (endoplasmic reticulum)
   Genes: CYP21A2

50. MAR07938, EC 1.14.99.9
   17alpha-hydroxyprogesterone + H+ + NADPH + 0.5 O2 => 4-androstene-3,17-dione + acetaldehyde + H2O + NADP+  (endoplasmic reticulum)
   Genes: CYP17A1 Closed in the default model.

51. MAR07942, EC 1.1.1.146
   cortisone + H+ + NADPH => cortisol + NADP+  (endoplasmic reticulum)
   Genes: HSD11B1 Closed in the default model.

52. RE2768R (MAR03257), EC 2.3.1.65
   cortisol + H+ + NADPH => 11beta-hydroxyandrost-4-ene-3,17-dione + acetaldehyde + H2O + NADP+  (endoplasmic reticulum)
   Genes: CYP17A1
   Evidence: PMID 10049998

53. MAR07943, EC 1.1.1.-
   cortisone + H+ + NADH => cortisol + NAD+  (endoplasmic reticulum)
   Genes: HSD11B2 Closed in the default model.

54. MAR07945, EC 3.1.6.2
   estrone 3-sulfate + H2O => estrone + H+ + sulfate  (endoplasmic reticulum)
   Genes: STS Closed in the default model.

55. MAR07948, EC 3.1.6.2
   H2O + pregnenolone sulfate => H+ + pregnenolone + sulfate  (endoplasmic reticulum)
   Genes: STS Closed in the default model.

56. MAR07931, EC 5.3.3.1
   NAD+ + pregnenolone => H+ + NADH + progesterone  (endoplasmic reticulum)
   Genes: HSD3B1 or HSD3B2 Closed in the default model.

57. MAR07932, EC 1.14.99.10
   H+ + NADPH + O2 + progesterone => 11-deoxycorticosterone + H2O + NADP+  (endoplasmic reticulum)
   Genes: CYP21A2 Closed in the default model.

58. MAR07937, EC 1.14.99.9
   H+ + NADPH + O2 + progesterone => 17alpha-hydroxyprogesterone + H2O + NADP+  (endoplasmic reticulum)
   Genes: CYP17A1 Closed in the default model.

59. MAR07950, EC 3.1.6.2
   cholesterol-sulfate + H2O => cholesterol + H+ + sulfate  (endoplasmic reticulum)
   Genes: STS Closed in the default model.

60. MAR07952, EC 3.1.6.2
   dehydroepiandrosterone sulfate + H2O => dehydroepiandrosterone + H+ + sulfate  (endoplasmic reticulum)
   Genes: STS Closed in the default model.

61. MAR07965, EC 2.4.1.17
   androsterone + UDP-glucuronate => androsterone-glucuronide + UDP  (endoplasmic reticulum)
   Genes: UGT2B28 or UGT2B7 or UGT2B17 or UGT1A1 or UGT1A8 or UGT1A10

62. MAR07970, EC 1.1.1.270
   androsterone + H+ + NADPH + 1.5 O2 => 16alpha-hydroxydehydroepiandrosterone + 2 H2O + NADP+  (endoplasmic reticulum)
   Genes: HSD17B7

63. MAR07971, EC 5.3.3.1
   16alpha-hydroxydehydroepiandrosterone + H+ + NADH => 5alpha-androstane-3,17-dione + H2O + NAD+  (endoplasmic reticulum)
   Genes: HSD3B1 or HSD3B2

64. MAR07972, EC 5.3.3.1
   16alpha-hydroxydehydroepiandrosterone + H+ + NADPH => 5alpha-androstane-3,17-dione + H2O + NADP+  (endoplasmic reticulum)
   Genes: HSD3B1 or HSD3B2 Closed in the default model.

65. MAR07973, EC 5.3.3.1
   17alpha-hydroxypregnenolone + NAD+ => 17alpha-hydroxyprogesterone + H+ + NADH  (cytosol)
   Genes: HSD3B1 or HSD3B2

66. MAR01989, EC 1.14.15.4
   17alpha-hydroxyprogesterone + H+ + NADPH + O2 => 21-deoxycortisol + H2O + NADP+  (cytosol)
   Genes: CYP11B1 or CYP11B2 Closed in the default model.

67. MAR07974, EC 2.8.2.14
   5-alpha-dihydrotestosterone + PAPS => 5alpha-dihydrotestosterone-sulfate + H+ + PAP  (cytosol)
   Genes: SULT2A1 Closed in the default model.

68. MAR07978, EC 2.8.2.14
   PAPS + testosterone => H+ + PAP + testosterone sulfate  (cytosol)
   Genes: SULT2A1 Closed in the default model.

69. MAR07980, EC 2.4.1.17
   etiocholanolone + UDP-glucuronate => etiocholan-3alpha-ol-17-one 3-glucuronide + UDP  (endoplasmic reticulum)
   Genes: UGT1A1 or UGT1A8 or UGT1A10

70. MAR07987, EC 2.4.1.17
   5-alpha-dihydrotestosterone + UDP-glucuronate => 5alpha-dihydrotestosterone-glucuronide + UDP  (endoplasmic reticulum)
   Genes: UGT2B28 or UGT2B4 or UGT1A1 or UGT1A8 or UGT1A10 Closed in the default model.

71. UDP-Glucuronosyltransferase 1-10 Precursor, Microsomal (MAR01820), EC 2.4.1.17
   bilirubin + UDP-glucuronate <=> bilirubin-monoglucuronoside + UDP  (endoplasmic reticulum)
   Genes: UGT1A8
   Evidence: PMID 7945246

72. Hydroxylation of Androst-4-Ene-3, 17-Dione (MAR09937), EC 1.14.14.1
   4-androstene-3,17-dione + H+ + NADPH + O2 => H2O + NADP+ + 19-Hydroxyandrost-4-Ene-3,17-Dione  (cytosol)
   Genes: CYP2D6
   Evidence: PMID 21962087 Closed in the default model.

73. ESTR2r (MAR11369), EC 6.2.1.2
   16alpha-hydroxyestrone + H+ + NADH => estriol + NAD+  (endoplasmic reticulum) Closed in the default model.